Riboflavin metabolism - Geobacter sp. M18
KEGG pathway geb00740
Organism: Geobacter sp. M18 (Prokaryotes > Bacteria > Thermodesulfobacteriota > Geobacter)
Derived from the reference map by orthology, which does not show that the pathway is active here.
Class: Metabolism > Metabolism of cofactors and vitamins

## Riboflavin biosynthesis, plants and bacteria, GTP => riboflavin/FMN/FAD (module M00125, partly present)
1) GTP => 2,5-Diamino-6-(5-phospho-D-ribosylamino)pyrimidin-4(3H)-one. GTP + 4 H2O <=> Formate + 2,5-Diamino-6-(5-phospho-D-ribosylamino)pyrimidin-4(3H)-one + 2 Orthophosphate (R00425, EC 3.5.4.25). Catalysed by 3,4-dihydroxy 2-butanone 4-phosphate synthase / GTP cyclohydrolase II: GM18_3009.
2) 2,5-Diamino-6-(5-phospho-D-ribosylamino)pyrimidin-4(3H)-one => 5-Amino-6-(5'-phosphoribosylamino)uracil. 2,5-Diamino-6-(5-phospho-D-ribosylamino)pyrimidin-4(3H)-one + H2O <=> 5-Amino-6-(5'-phosphoribosylamino)uracil + Ammonia (R03459, EC 3.5.4.26). Catalysed by diaminohydroxyphosphoribosylaminopyrimidine deaminase / 5-amino-6-(5-phosphoribosylamino)uracil reductase: GM18_3011.
3) 5-Amino-6-(5'-phosphoribosylamino)uracil => 5-Amino-6-(5'-phospho-D-ribitylamino)uracil. 5-Amino-6-(5'-phospho-D-ribitylamino)uracil + NADP+ <=> 5-Amino-6-(5'-phosphoribosylamino)uracil + NADPH + H+ (R03458, EC 1.1.1.193). Catalysed by diaminohydroxyphosphoribosylaminopyrimidine deaminase / 5-amino-6-(5-phosphoribosylamino)uracil reductase: GM18_3011.
4) 5-Amino-6-(5'-phospho-D-ribitylamino)uracil => 5-Amino-6-(1-D-ribitylamino)uracil. Reaction R07280. No gene is listed for this step.
5) New starting compound: D-Ribulose 5-phosphate => L-3,4-Dihydroxybutan-2-one 4-phosphate. D-Ribulose 5-phosphate <=> L-3,4-Dihydroxybutan-2-one 4-phosphate + Formate (R07281, EC 4.1.99.12). Catalysed by 3,4-dihydroxy 2-butanone 4-phosphate synthase / GTP cyclohydrolase II: GM18_3009.
6) 5-Amino-6-(1-D-ribitylamino)uracil + L-3,4-Dihydroxybutan-2-one 4-phosphate => 6,7-Dimethyl-8-(D-ribityl)lumazine. 5-Amino-6-(1-D-ribitylamino)uracil + L-3,4-Dihydroxybutan-2-one 4-phosphate <=> 6,7-Dimethyl-8-(D-ribityl)lumazine + 2 H2O + Orthophosphate (R04457, EC 2.5.1.78). Catalysed by 6,7-dimethyl-8-ribityllumazine synthase: GM18_3008.
7) 6,7-Dimethyl-8-(D-ribityl)lumazine => Riboflavin. 2 6,7-Dimethyl-8-(D-ribityl)lumazine <=> Riboflavin + 5-Amino-6-(1-D-ribitylamino)uracil (R00066, EC 2.5.1.9). Catalysed by riboflavin synthase: GM18_3010.
8) Riboflavin => FMN. ATP + Riboflavin <=> ADP + FMN (R00549, EC 2.7.1.26). Catalysed by riboflavin kinase / FMN adenylyltransferase: GM18_2501.
9) FMN => FAD. ATP + FMN <=> Diphosphate + FAD (R00161, EC 2.7.7.2). Catalysed by riboflavin kinase / FMN adenylyltransferase: GM18_2501.

## Further reactions
- Dimethylallyl phosphate + Reduced FMN => Prenylated FMNH2. Dimethylallyl phosphate + Reduced FMN <=> Prenylated FMNH2 + Orthophosphate (R11225, EC 2.5.1.129). Catalysed by flavin prenyltransferase: GM18_0262.
- Dimethylallyl diphosphate => Dimethylallyl phosphate. Dimethylallyl diphosphate + H2O <=> Dimethylallyl phosphate + Orthophosphate (R12896, EC 3.6.1.-). Catalysed by ADP-ribose diphosphatase: GM18_0532.

## Compounds on the reference map, across all species
FAD; GTP; FMN; D-Ribulose 5-phosphate; Dimethylallyl diphosphate; Riboflavin; Ribitol; Reduced riboflavin; 5-Amino-6-(5'-phosphoribosylamino)uracil; 2,5-Diamino-6-(5-phospho-D-ribosylamino)pyrimidin-4(3H)-one; FADH2; Prenol; Lumichrome; Reduced FMN; Dimethylbenzimidazole; 6,7-Dimethyl-8-(D-ribityl)lumazine; 5-Amino-6-(5'-phospho-D-ribitylamino)uracil; 5-Amino-6-(1-D-ribitylamino)uracil; 7-Hydroxy-6-methyl-8-ribityllumazine; L-3,4-Dihydroxybutan-2-one 4-phosphate; 2-Amino-5-formylamino-6-(5-phospho-D-ribosylamino)pyrimidin-4(3H)-one; 2,5-Diamino-6-(5-phospho-D-ribitylamino)pyrimidin-4(3H)-one; Dimethylallyl phosphate; Prenylated FMNH2

## Related pathways
- Pentose phosphate pathway; Pentose and glucuronate interconversions; Purine metabolism; Porphyrin metabolism; Terpenoid backbone biosynthesis
